Lysine biosynthesis in Chlamydia trachomatis serovar G (strain G/9301)
Subsystem of Path2Models BMID000000142752, a genome-scale metabolic model of Chlamydia trachomatis serovar G (strain G/9301). It holds 12 reactions and 16 genes.
The model assigns no subsystems; reactions are grouped by the KEGG pathway of their KEGG reaction, so a group may be only a fragment of its pathway. Arrows are two-way because the pipeline did not curate directions.

1. ATP:L-aspartate 4-phosphotransferase, EC 2.7.2.4
   ATP + L-aspartate(1-) ⇌ 4-phosphonato-L-aspartic acid(2-) + ADP  (intracellular)
   Genes: CTG9301_01875 or MetaCyc_GJU4_383_MONOMER or MetaCyc_GJU4_713_MONOMER

2. L-Aspartate-4-semialdehyde:NADP+ oxidoreductase (phosphorylating), EC 1.2.1.11
   H(+) + 4-phosphonato-L-aspartic acid(2-) + NADPH ⇌ L-aspartate 4-semialdehyde + NADP(+) + phosphate  (intracellular)
   Genes: CTG9301_01880 or MetaCyc_GJU4_384_MONOMER

3. L-aspartate-4-semialdehyde hydro-lyase [adding pyruvate and cyclizing; (2S,4S)-4-hydroxy-2,3,4,5-tetrahydrodipicolinate-forming], EC 4.3.3.-, 4.3.3.7
   pyruvate + L-aspartate 4-semialdehyde ⇌ H(+) + H2O + (4S)-4-hydroxy-2,3,4,5-tetrahydro-(2S)-dipicolinate  (intracellular)
   Genes: CTG9301_01870 or MetaCyc_GJU4_382_MONOMER

4. L-homoserine:NADP+ oxidoreductase, EC 1.1.1.3
   H(+) + L-aspartate 4-semialdehyde + NADPH ⇌ L-homoserine zwitterion + NADP(+)  (intracellular)
   Genes: MetaCyc_GJU4_383_MONOMER

5. 2,3,4,5-Tetrahydrodipicolinate:NADP+ oxidoreductase, EC 1.3.1.26
   H(+) + NADPH + (S)-2,3-dihydrodipicolinate ⇌ (S)-2,3,4,5-tetrahydrodipicolinate(2-) + NADP(+)  (intracellular)
   Genes: CTG9301_01885

6. LL-2,6-diaminoheptanedioate:2-oxoglutarate aminotransferase, EC 2.6.1.83
   H(+) + H2O + (S)-2,3,4,5-tetrahydrodipicolinate(2-) + L-glutamate ⇌ 2-oxoglutarate + (2S,6S)-2,6-diaminopimelic acid dizwitterion  (intracellular)
   Genes: CTG9301_02020 or MetaCyc_GJU4_412_MONOMER

7. LL-2,6-Diaminoheptanedioate 2-epimerase, EC 5.1.1.7
   (2S,6S)-2,6-diaminopimelic acid dizwitterion ⇌ meso-2,6-diaminopimelic acid dizwitterion  (intracellular)
   Genes: CTG9301_02235 or MetaCyc_GJU4_456_MONOMER

8. UDP-N-acetylmuramoyl-L-alanyl-D-glutamate:(L)-meso-2,6-diaminoheptanedioate gamma-ligase (ADP-forming), EC 6.3.2.13
   H(+) + UDP-N-acetylmuramoyl-L-alanyl-D-gamma-glutamyl-meso-2,6-diaminoheptanedioate(4-) + ADP + phosphate ⇌ ATP + meso-2,6-diaminopimelic acid dizwitterion + UDP-N-acetylmuramoyl-L-alanyl-D-glutamate(4-)  (intracellular)
   Genes: CTG9301_01380 or MetaCyc_GJU4_283_MONOMER

9. meso-2,6-diaminoheptanedioate carboxy-lyase (L-lysine-forming), EC 4.1.1.20
   H(+) + meso-2,6-diaminopimelic acid dizwitterion ⇌ CO(2) + L-lysinium(1+)  (intracellular)

10. 2,3,4,5-Tetrahydrodipicolinate:NAD+ oxidoreductase, EC 1.3.1.26
   H(+) + NADH(2-) + (S)-2,3-dihydrodipicolinate ⇌ (S)-2,3,4,5-tetrahydrodipicolinate(2-) + NAD(+)  (intracellular)
   Genes: CTG9301_01885

11. R04336, EC 3.5.99.-
   H(+) + H2O + (S)-2,3,4,5-tetrahydrodipicolinate(2-) ⇌ (S)-2-amino-6-oxopimelate  (intracellular)

12. UDP-N-acetylmuramoyl-L-alanyl-D-glutamyl-meso-2,6-diaminoheptanedioate:D-alanyl-D-alanine ligase(ADP-forming), EC 6.3.2.10, 6.3.2.15
   H(+) + UDP-N-acetylmuramoyl-L-alanyl-D-glutamyl-6-carboxy-L-lysyl-D-alanyl-D-alanine + ADP + phosphate ⇌ UDP-N-acetylmuramoyl-L-alanyl-D-gamma-glutamyl-meso-2,6-diaminoheptanedioate(4-) + ATP + D-alanyl-D-alanine  (intracellular)
   Genes: CTG9301_04020 or MetaCyc_GJU4_805_MONOMER

Genes: CTG9301_01875, MetaCyc_GJU4_383_MONOMER, MetaCyc_GJU4_713_MONOMER, CTG9301_01880, MetaCyc_GJU4_384_MONOMER, CTG9301_02020, MetaCyc_GJU4_412_MONOMER, CTG9301_04020, MetaCyc_GJU4_805_MONOMER, CTG9301_01870, MetaCyc_GJU4_382_MONOMER, CTG9301_01885, CTG9301_02235, MetaCyc_GJU4_456_MONOMER, CTG9301_01380, MetaCyc_GJU4_283_MONOMER